Reactions with no subsystem in Ectocarpus (part 6 of 12)
Subsystem of phaeogem Ectocarpus sp6 SP, a genome-scale metabolic model of Ectocarpus. It holds 1132 reactions and 3705 genes.

- H2O + a nucleoside triphosphate → phosphate + a nucleoside diphosphate + H+ in the cytosol. nucleoside-triphosphatase, encoded by (Ecto_sp6_S_contig202_6360_1) or (Ecto_sp6_S_contig16_4515_1) or (Ecto_sp6_S_contig160_4632_1) or (Ecto_sp6_S_contig44_12361_1) or (Ecto_sp6_S_contig5_13216_1) or (Ecto_sp6_S_contig61_14927_1) or (Ecto_sp6_S_contig19_5526_1) or (Ecto_sp6_S_contig108_1154_1) or (Ecto_sp6_S_contig8_16999_1) or (Ecto_sp6_S_contig49_12989_1) or (Ecto_sp6_S_contig47_12830_1) or (Ecto_sp6_S_contig71_16295_1) or (Ecto_sp6_S_contig7_16054_1) or (Ecto_sp6_S_contig67_15580_1) or (Ecto_sp6_S_contig4_11427_1) or (Ecto_sp6_S_contig33_9852_1) or (Ecto_sp6_S_contig64_15324_1) or (Ecto_sp6_S_contig8_17231_1) or (Ecto_sp6_S_contig4_11629_1) or (Ecto_sp6_S_contig121_2283_1) or (Ecto_sp6_S_contig1_64_1) or (Ecto_sp6_S_contig86_17761_1) or (Ecto_sp6_S_contig94_18528_1) or (Ecto_sp6_S_contig273_8300_1) or (Ecto_sp6_S_contig185_5358_1) or (Ecto_sp6_S_contig114_1653_1) or (Ecto_sp6_S_contig76_16690_1) or (Ecto_sp6_S_contig26_7878_1) or (Ecto_sp6_S_contig99_18861_1) or (Ecto_sp6_S_contig23_7154_1) or (Ecto_sp6_S_contig52_13707_1) or (Ecto_sp6_S_contig52_13740_1) or (Ecto_sp6_S_contig71_16325_1) or (Ecto_sp6_S_contig89_17976_1) or (Ecto_sp6_S_contig125_2426_1) or (Ecto_sp6_S_contig306_9345_1) or (Ecto_sp6_S_contig46_12677_1) or (Ecto_sp6_S_contig120_2220_1) or (Ecto_sp6_S_contig89_17953_1) or (Ecto_sp6_S_contig34_10135_1) or (Ecto_sp6_S_contig14_3545_1) or (Ecto_sp6_S_contig120_2252_1) or (Ecto_sp6_S_contig25_7722_1) or (Ecto_sp6_S_contig3_8971_1) or (Ecto_sp6_S_contig14_3524_1) or (Ecto_sp6_S_contig215_6715_1) or (Ecto_sp6_S_contig17_4947_1) or (Ecto_sp6_S_contig61_14902_1) or (Ecto_sp6_S_contig21_6466_1) or (Ecto_sp6_S_contig17_4978_1) or (Ecto_sp6_S_contig218_6740_1) or (Ecto_sp6_S_contig110_1494_1) or (Ecto_sp6_S_contig11_1203_1) or (Ecto_sp6_S_contig17_4866_1) or (Ecto_sp6_S_contig40_11711_1) or (Ecto_sp6_S_contig118_1860_1) or (Ecto_sp6_S_contig38_10916_1) or (Ecto_sp6_S_contig3_8956_1) or (Ecto_sp6_S_contig162_4672_1) or (Ecto_sp6_S_contig42_12038_1) or (Ecto_sp6_S_contig35_10434_1) or (Ecto_sp6_S_contig154_4274_1) or (Ecto_sp6_S_contig7_15908_1) or (Ecto_sp6_S_contig39_11085_1) or (Ecto_sp6_S_contig21_6452_1) or (Ecto_sp6_S_contig15_4094_1) or (Ecto_sp6_S_contig166_4706_1) or (Ecto_sp6_S_contig269_8098_1) or (Ecto_sp6_S_contig22_6975_1) or (Ecto_sp6_S_contig4_11494_1) or (Ecto_sp6_S_contig4_11562_1) or (Ecto_sp6_S_contig102_839_1) or (Ecto_sp6_S_contig32_9633_1) or (Ecto_sp6_S_contig156_4307_1) or (Ecto_sp6_S_contig179_5143_1) or (Ecto_sp6_S_contig40_11675_1) or (Ecto_sp6_S_contig8_17195_1) or (Ecto_sp6_S_contig7_16168_1) or (Ecto_sp6_S_contig160_4635_1) or (Ecto_sp6_S_contig19_5527_1) or (Ecto_sp6_S_contig6_14780_1) or (Ecto_sp6_S_contig1_343_1) or (Ecto_sp6_S_contig51_13563_1) or (Ecto_sp6_S_contig13_2672_1) or (Ecto_sp6_S_contig46_12698_1) or (Ecto_sp6_S_contig46_12690_1) or (Ecto_sp6_S_contig43_12196_1) or (Ecto_sp6_S_contig51_13628_1) or (Ecto_sp6_S_contig35_10326_1) or (Ecto_sp6_S_contig68_15690_1) or (Ecto_sp6_S_contig2_5786_1) or (Ecto_sp6_S_contig2_6029_1) or (Ecto_sp6_S_contig62_15115_1) or (Ecto_sp6_S_contig3_8874_1) or (Ecto_sp6_S_contig46_12654_1) or (Ecto_sp6_S_contig44_12308_1) or (Ecto_sp6_S_contig48_12911_1) or (Ecto_sp6_S_contig148_3919_1) or (Ecto_sp6_S_contig13_2714_1) or (Ecto_sp6_S_contig31_9551_1) or (Ecto_sp6_S_contig169_4770_1) or (Ecto_sp6_S_contig22_6921_1) or (Ecto_sp6_S_contig1_37_1) or (Ecto_sp6_S_contig16_4587_1) or (Ecto_sp6_S_contig83_17495_1) or (Ecto_sp6_S_contig32_9722_1) or (Ecto_sp6_S_contig9_18202_1) or (Ecto_sp6_S_contig16_4572_1) or (Ecto_sp6_S_contig8_17110_1) or (Ecto_sp6_S_contig2_6054_1) or (Ecto_sp6_S_contig15_4012_1) or (Ecto_sp6_S_contig199_5680_1) or (Ecto_sp6_S_contig3_8846_1) or (Ecto_sp6_S_contig47_12737_1) or (Ecto_sp6_S_contig45_12447_1) or (Ecto_sp6_S_contig103_882_1) or (Ecto_sp6_S_contig2_5910_1) or (Ecto_sp6_S_contig86_17726_1) or (Ecto_sp6_S_contig48_12883_1) or (Ecto_sp6_S_contig69_15846_1) or (Ecto_sp6_S_contig16_4407_1) or (Ecto_sp6_S_contig1_193_1) or (Ecto_sp6_S_contig27_8170_1) or (Ecto_sp6_S_contig11_1316_1) or (Ecto_sp6_S_contig103_928_1) or (Ecto_sp6_S_contig2_6082_1) or (Ecto_sp6_S_contig10_658_1) or (Ecto_sp6_S_contig177_5066_1) or (Ecto_sp6_S_contig71_16311_1) or (Ecto_sp6_S_contig4_11250_1) or (Ecto_sp6_S_contig12_2107_1) or (Ecto_sp6_S_contig72_16394_1) or (Ecto_sp6_S_contig52_13784_1) or (Ecto_sp6_S_contig47_12728_1) or (Ecto_sp6_S_contig1_248_1) or (Ecto_sp6_S_contig51_13565_1) or (Ecto_sp6_S_contig151_4217_1) or (Ecto_sp6_S_contig82_17464_1) or (Ecto_sp6_S_contig25_7633_1) or (Ecto_sp6_S_contig19_5416_1) or (Ecto_sp6_S_contig4_11276_1) or (Ecto_sp6_S_contig172_5016_1) or (Ecto_sp6_S_contig125_2439_1) or (Ecto_sp6_S_contig8_17209_1) or (Ecto_sp6_S_contig45_12432_1) or (Ecto_sp6_S_contig10_531_1) or (Ecto_sp6_S_contig37_10709_1) or (Ecto_sp6_S_contig65_15405_1) or (Ecto_sp6_S_contig26_7962_1) or (Ecto_sp6_S_contig348_10276_1) or (Ecto_sp6_S_contig48_12945_1) or (Ecto_sp6_S_contig94_18516_1) or (Ecto_sp6_S_contig56_14163_1) or (Ecto_sp6_S_contig222_6989_1) or (Ecto_sp6_S_contig44_12363_1) or (Ecto_sp6_S_contig26_8010_1) or (Ecto_sp6_S_contig74_16543_1) or (Ecto_sp6_S_contig11_1341_1) or (Ecto_sp6_S_contig26_7887_1) or (Ecto_sp6_S_contig80_17257_1) or (Ecto_sp6_S_contig45_12557_1) or (Ecto_sp6_S_contig133_3024_1) or (Ecto_sp6_S_contig41_11930_1) or (Ecto_sp6_S_contig3_8987_1) or (Ecto_sp6_S_contig17_4927_1) or (Ecto_sp6_S_contig202_6370_1) or (Ecto_sp6_S_contig18_5196_1) or (Ecto_sp6_S_contig85_17698_1) or (Ecto_sp6_S_contig19_5518_1) or (Ecto_sp6_S_contig71_16262_1) or (Ecto_sp6_S_contig26_7928_1) or (Ecto_sp6_S_contig17_4946_1) or (Ecto_sp6_S_contig139_3387_1) or (Ecto_sp6_S_contig52_13698_1) or (Ecto_sp6_S_contig71_16329_1) or (Ecto_sp6_S_contig3_8992_1) or (Ecto_sp6_S_contig98_18788_1) or (Ecto_sp6_S_contig11_1194_1) or (Ecto_sp6_S_contig3_9138_1) or (Ecto_sp6_S_contig166_4707_1) or (Ecto_sp6_S_contig69_15847_1) or (Ecto_sp6_S_contig2_5952_1) or (Ecto_sp6_S_contig74_16518_1) or (Ecto_sp6_S_contig310_9574_1) or (Ecto_sp6_S_contig25_7721_1) or (Ecto_sp6_S_contig15_4122_1) or (Ecto_sp6_S_contig2_5972_1) or (Ecto_sp6_S_contig39_11182_1) or (Ecto_sp6_S_contig36_10537_1) or (Ecto_sp6_S_contig20_6091_1) or (Ecto_sp6_S_contig60_14866_1) or (Ecto_sp6_S_contig81_17353_1) or (Ecto_sp6_S_contig11_1428_1) or (Ecto_sp6_S_contig29_8605_1) or (Ecto_sp6_S_contig99_18870_1) or (Ecto_sp6_S_contig7_16182_1) or (Ecto_sp6_S_contig80_17256_1) or (Ecto_sp6_S_contig282_8515_1) or (Ecto_sp6_S_contig10_556_1) or (Ecto_sp6_S_contig74_16537_1) or (Ecto_sp6_S_contig39_11172_1) or (Ecto_sp6_S_contig401_11834_1) or (Ecto_sp6_S_contig2_5931_1) or (Ecto_sp6_S_contig3_8811_1) or (Ecto_sp6_S_contig62_15086_1) or (Ecto_sp6_S_contig17_4812_1) or (Ecto_sp6_S_contig114_1652_1) or (Ecto_sp6_S_contig70_16211_1) or (Ecto_sp6_S_contig60_14872_1) or (Ecto_sp6_S_contig9_18024_1) or (Ecto_sp6_S_contig16_4520_1) or (Ecto_sp6_S_contig2_5752_1) or (Ecto_sp6_S_contig7_16008_1) or (Ecto_sp6_S_contig59_14489_1) or (Ecto_sp6_S_contig29_8609_1) or (Ecto_sp6_S_contig59_14502_1) or (Ecto_sp6_S_contig108_1166_1) or (Ecto_sp6_S_contig147_3860_1) or (Ecto_sp6_S_contig100_721_1) or (Ecto_sp6_S_contig13_2891_1) or (Ecto_sp6_S_contig2_5815_1) or (Ecto_sp6_S_contig215_6714_1) or (Ecto_sp6_S_contig13_2657_1) or (Ecto_sp6_S_contig110_1484_1) or (Ecto_sp6_S_contig44_12340_1) or (Ecto_sp6_S_contig21_6440_1) or (Ecto_sp6_S_contig33_9963_1) or (Ecto_sp6_S_contig1_247_1) or (Ecto_sp6_S_contig55_14162_1) or (Ecto_sp6_S_contig53_13886_1) or (Ecto_sp6_S_contig21_6486_1) or (Ecto_sp6_S_contig55_14112_1) or (Ecto_sp6_S_contig14_3667_1) or (Ecto_sp6_S_contig133_3019_1) or (Ecto_sp6_S_contig40_11723_1) or (Ecto_sp6_S_contig85_17709_1) or (Ecto_sp6_S_contig10_494_1) or (Ecto_sp6_S_contig1_109_1) or (Ecto_sp6_S_contig22_6813_1) or (Ecto_sp6_S_contig5_13136_1) or (Ecto_sp6_S_contig128_2556_1) or (Ecto_sp6_S_contig97_18719_1) or (Ecto_sp6_S_contig114_1671_1) or (Ecto_sp6_S_contig100_749_1) or (Ecto_sp6_S_contig58_14412_1) or (Ecto_sp6_S_contig4_11251_1) or (Ecto_sp6_S_contig45_12442_1) or (Ecto_sp6_S_contig1_376_1) or (Ecto_sp6_S_contig9_18148_1) or (Ecto_sp6_S_contig14_3433_1) or (Ecto_sp6_S_contig131_2968_1) or (Ecto_sp6_S_contig37_10678_1) or (Ecto_sp6_S_contig42_12123_1) or (Ecto_sp6_S_contig24_7352_1) or (Ecto_sp6_S_contig42_12051_1) or (Ecto_sp6_S_contig14_3448_1) or (Ecto_sp6_S_contig51_13547_1) or (Ecto_sp6_S_contig19_5573_1) or (Ecto_sp6_S_contig6_14618_1) or (Ecto_sp6_S_contig8_17045_1) or (Ecto_sp6_S_contig125_2440_1) or (Ecto_sp6_S_contig1_377_1) or (Ecto_sp6_S_contig49_13014_1) or (Ecto_sp6_S_contig14_3525_1) or (Ecto_sp6_S_contig2_5862_1) or (Ecto_sp6_S_contig70_16245_1) or (Ecto_sp6_S_contig69_15848_1) or (Ecto_sp6_S_contig14_3544_1) or (Ecto_sp6_S_contig20_6109_1) or (Ecto_sp6_S_contig52_13726_1) or (Ecto_sp6_S_contig2_6003_1) or (Ecto_sp6_S_contig26_7951_1) or (Ecto_sp6_S_contig21_6451_1) or (Ecto_sp6_S_contig42_12092_1) or (Ecto_sp6_S_contig14_3666_1) or (Ecto_sp6_S_contig75_16651_1) or (Ecto_sp6_S_contig8_17147_1) or (Ecto_sp6_S_contig56_14181_1) or (Ecto_sp6_S_contig18_5223_1) or (Ecto_sp6_S_contig23_7111_1) or (Ecto_sp6_S_contig27_8104_1) or (Ecto_sp6_S_contig47_12765_1) or (Ecto_sp6_S_contig49_12981_1) or (Ecto_sp6_S_contig40_11807_1) or (Ecto_sp6_S_contig99_18867_1) or (Ecto_sp6_S_contig21_6517_1) or (Ecto_sp6_S_contig43_12245_1) or (Ecto_sp6_S_contig24_7406_1) or (Ecto_sp6_S_contig95_18600_1) or (Ecto_sp6_S_contig7_15991_1) or (Ecto_sp6_S_contig128_2535_1) or (Ecto_sp6_S_contig11_1317_1) or (Ecto_sp6_S_contig62_15129_1) or (Ecto_sp6_S_contig16_4516_1) or (Ecto_sp6_S_contig9_18240_1) or (Ecto_sp6_S_contig85_17656_1) or (Ecto_sp6_S_contig112_1527_1) or (Ecto_sp6_S_contig142_3732_1) or (Ecto_sp6_S_contig29_8567_1) or (Ecto_sp6_S_contig84_17597_1) or (Ecto_sp6_S_contig10_512_1) or (Ecto_sp6_S_contig6_14565_1) or (Ecto_sp6_S_contig102_835_1) or (Ecto_sp6_S_contig63_15156_1) or (Ecto_sp6_S_contig156_4308_1) or (Ecto_sp6_S_contig49_13024_1) or (Ecto_sp6_S_contig22_6793_1) or (Ecto_sp6_S_contig56_14174_1) or (Ecto_sp6_S_contig35_10435_1) or (Ecto_sp6_S_contig7_16032_1) or (Ecto_sp6_S_contig25_7654_1) or (Ecto_sp6_S_contig45_12542_1) or (Ecto_sp6_S_contig107_1105_1) or (Ecto_sp6_S_contig18_5220_1) or (Ecto_sp6_S_contig15_4032_1) or (Ecto_sp6_S_contig202_6367_1) or (Ecto_sp6_S_contig87_17846_1) or (Ecto_sp6_S_contig115_1710_1) or (Ecto_sp6_S_contig43_12262_1) or (Ecto_sp6_S_contig24_7457_1) or (Ecto_sp6_S_contig261_8057_1) or (Ecto_sp6_S_contig1_33_1) or (Ecto_sp6_S_contig27_8232_1) or (Ecto_sp6_S_contig75_16642_1) or (Ecto_sp6_S_contig8_16990_1) or (Ecto_sp6_S_contig35_10378_1) or (Ecto_sp6_S_contig139_3385_1) or (Ecto_sp6_S_contig110_1495_1) or (Ecto_sp6_S_contig2_5930_1) or (Ecto_sp6_S_contig62_15126_1) or (Ecto_sp6_S_contig42_12124_1) or (Ecto_sp6_S_contig13_2817_1) or (Ecto_sp6_S_contig4_11274_1) or (Ecto_sp6_S_contig3_8922_1) or (Ecto_sp6_S_contig65_15423_1) or (Ecto_sp6_S_contig21_6449_1) or (Ecto_sp6_S_contig97_18681_1) or (Ecto_sp6_S_contig26_8024_1) or (Ecto_sp6_S_contig94_18529_1) or (Ecto_sp6_S_contig49_13075_1) or (Ecto_sp6_S_contig35_10331_1) or (Ecto_sp6_S_contig181_5322_1) or (Ecto_sp6_S_contig68_15675_1) or (Ecto_sp6_S_contig26_7944_1) or (Ecto_sp6_S_contig4_11623_1) or (Ecto_sp6_S_contig47_12786_1) or (Ecto_sp6_S_contig41_11891_1) or (Ecto_sp6_S_contig97_18686_1) or (Ecto_sp6_S_contig8_17091_1) or (Ecto_sp6_S_contig56_14165_1) or (Ecto_sp6_S_contig52_13715_1) or (Ecto_sp6_S_contig45_12422_1) or (Ecto_sp6_S_contig59_14503_1) or (Ecto_sp6_S_contig50_13463_1) or (Ecto_sp6_S_contig19_5507_1) or (Ecto_sp6_S_contig5_13383_1) or (Ecto_sp6_S_contig16_4376_1) or (Ecto_sp6_S_contig16_4405_1) or (Ecto_sp6_S_contig122_2309_1) or (Ecto_sp6_S_contig48_12910_1) or (Ecto_sp6_S_contig9_18165_1) or (Ecto_sp6_S_contig12_2041_1) or (Ecto_sp6_S_contig96_18620_1) or (Ecto_sp6_S_contig9_18040_1) or (Ecto_sp6_S_contig168_4751_1) or (Ecto_sp6_S_contig3_8923_1) or (Ecto_sp6_S_contig45_12472_1) or (Ecto_sp6_S_contig35_10380_1) or (Ecto_sp6_S_contig20_6119_1) or (Ecto_sp6_S_contig3_8845_1) or (Ecto_sp6_S_contig7_15992_1) or (Ecto_sp6_S_contig88_17902_1) or (Ecto_sp6_S_contig2_5969_1) or (Ecto_sp6_S_contig2_5966_1) or (Ecto_sp6_S_contig14_3500_1) or (Ecto_sp6_S_contig99_18869_1) or (Ecto_sp6_S_contig3_8769_1) or (Ecto_sp6_S_contig11_1308_1) or (Ecto_sp6_S_contig76_16718_1) or (Ecto_sp6_S_contig1_354_1) or (Ecto_sp6_S_contig41_11957_1) or (Ecto_sp6_S_contig7_16085_1) or (Ecto_sp6_S_contig171_5010_1) or (Ecto_sp6_S_contig35_10485_1) or (Ecto_sp6_S_contig100_740_1) or (Ecto_sp6_S_contig31_9550_1) or (Ecto_sp6_S_contig1_117_1) or (Ecto_sp6_S_contig33_10039_1) or (Ecto_sp6_S_contig38_10972_1) or (Ecto_sp6_S_contig35_10431_1) or (Ecto_sp6_S_contig35_10422_1) or (Ecto_sp6_S_contig128_2551_1) or (Ecto_sp6_S_contig75_16646_1) or (Ecto_sp6_S_contig17_4841_1) or (Ecto_sp6_S_contig2_6002_1) or (Ecto_sp6_S_contig8_16966_1) or (Ecto_sp6_S_contig22_6877_1) or (Ecto_sp6_S_contig3_8858_1) or (Ecto_sp6_S_contig11_1289_1) or (Ecto_sp6_S_contig14_3581_1) or (Ecto_sp6_S_contig15_3960_1) or (Ecto_sp6_S_contig85_17685_1) or (Ecto_sp6_S_contig12_1955_1) or (Ecto_sp6_S_contig112_1517_1) or (Ecto_sp6_S_contig3_8848_1) or (Ecto_sp6_S_contig60_14861_1) or (Ecto_sp6_S_contig97_18726_1) or (Ecto_sp6_S_contig11_1412_1) or (Ecto_sp6_S_contig152_4245_1) or (Ecto_sp6_S_contig31_9483_1) or (Ecto_sp6_S_contig22_6756_1) or (Ecto_sp6_S_contig40_11731_1) or (Ecto_sp6_S_contig82_17473_1) or (Ecto_sp6_S_contig52_13708_1) or (Ecto_sp6_S_contig17_4961_1) or (Ecto_sp6_S_contig24_7347_1) or (Ecto_sp6_S_contig10_478_1) or (Ecto_sp6_S_contig1_221_1) or (Ecto_sp6_S_contig14_3404_1) or (Ecto_sp6_S_contig366_10627_1) or (Ecto_sp6_S_contig96_18669_1) or (Ecto_sp6_S_contig45_12517_1) or (Ecto_sp6_S_contig19_5550_1) or (Ecto_sp6_S_contig9_18139_1) or (Ecto_sp6_S_contig32_9790_1) or (Ecto_sp6_S_contig19_5432_1) or (Ecto_sp6_S_contig84_17566_1) or (Ecto_sp6_S_contig120_2244_1) or (Ecto_sp6_S_contig2_5763_1) or (Ecto_sp6_S_contig127_2509_1) or (Ecto_sp6_S_contig1_356_1) or (Ecto_sp6_S_contig57_14311_1) or (Ecto_sp6_S_contig115_1726_1) or (Ecto_sp6_S_contig28_8350_1) or (Ecto_sp6_S_contig133_3202_1) or (Ecto_sp6_S_contig273_8301_1) or (Ecto_sp6_S_contig5_13366_1) or (Ecto_sp6_S_contig12_1960_1) or (Ecto_sp6_S_contig222_6986_1) or (Ecto_sp6_S_contig40_11772_1) or (Ecto_sp6_S_contig10_463_1) or (Ecto_sp6_S_contig20_6278_1) or (Ecto_sp6_S_contig27_8213_1) or (Ecto_sp6_S_contig40_11782_1) or (Ecto_sp6_S_contig85_17649_1) or (Ecto_sp6_S_contig157_4325_1) or (Ecto_sp6_S_contig46_12635_1) or (Ecto_sp6_S_contig29_8626_1) or (Ecto_sp6_S_contig37_10782_1) or (Ecto_sp6_S_contig31_9383_1) or (Ecto_sp6_S_contig66_15494_1) or (Ecto_sp6_S_contig108_1125_1) or (Ecto_sp6_S_contig3_8873_1) or (Ecto_sp6_S_contig14_3400_1) or (Ecto_sp6_S_contig185_5359_1) or (Ecto_sp6_S_contig214_6709_1) or (Ecto_sp6_S_contig17_4953_1) or (Ecto_sp6_S_contig17_4972_1) or (Ecto_sp6_S_contig7_16084_1) or (Ecto_sp6_S_contig32_9735_1) or (Ecto_sp6_S_contig62_15096_1) or (Ecto_sp6_S_contig3_8885_1) or (Ecto_sp6_S_contig301_9308_1) or (Ecto_sp6_S_contig41_11899_1) or (Ecto_sp6_S_contig43_12218_1) or (Ecto_sp6_S_contig227_7043_1) or (Ecto_sp6_S_contig12_1992_1) or (Ecto_sp6_S_contig108_1163_1) or (Ecto_sp6_S_contig101_804_1) or (Ecto_sp6_S_contig128_2562_1) or (Ecto_sp6_S_contig21_6640_1) or (Ecto_sp6_S_contig14_3470_1) or (Ecto_sp6_S_contig1_31_1) or (Ecto_sp6_S_contig203_6392_1) or (Ecto_sp6_S_contig39_11179_1) or (Ecto_sp6_S_contig60_14848_1) or (Ecto_sp6_S_contig125_2407_1) or (Ecto_sp6_S_contig49_13028_1) or (Ecto_sp6_S_contig72_16382_1) or (Ecto_sp6_S_contig32_9770_1) or (Ecto_sp6_S_contig36_10535_1) or (Ecto_sp6_S_contig21_6489_1) or (Ecto_sp6_S_contig107_1074_1) or (Ecto_sp6_S_contig70_16212_1) or (Ecto_sp6_S_contig199_5682_1) or (Ecto_sp6_S_contig12_2032_1) or (Ecto_sp6_S_contig3_9148_1) or (Ecto_sp6_S_contig52_13718_1) or (Ecto_sp6_S_contig10_473_1) or (Ecto_sp6_S_contig27_8230_1) or (Ecto_sp6_S_contig22_6922_1) or (Ecto_sp6_S_contig12_2186_1) or (Ecto_sp6_S_contig26_7879_1) or (Ecto_sp6_S_contig36_10534_1) or (Ecto_sp6_S_contig18_5222_1) or (Ecto_sp6_S_contig107_1099_1) or (Ecto_sp6_S_contig42_12071_1) or (Ecto_sp6_S_contig7_16082_1) or (Ecto_sp6_S_contig28_8445_1) or (Ecto_sp6_S_contig107_1082_1) or (Ecto_sp6_S_contig5_13210_1) or (Ecto_sp6_S_contig97_18725_1) or (Ecto_sp6_S_contig12_2075_1) or (Ecto_sp6_S_contig82_17463_1) or (Ecto_sp6_S_contig72_16386_1) or (Ecto_sp6_S_contig8_16989_1) or (Ecto_sp6_S_contig20_6159_1) or (Ecto_sp6_S_contig185_5357_1) or (Ecto_sp6_S_contig18_5216_1) or (Ecto_sp6_S_contig90_18327_1) or (Ecto_sp6_S_contig43_12222_1) or (Ecto_sp6_S_contig106_1048_1) or (Ecto_sp6_S_contig9_18023_1) or (Ecto_sp6_S_contig36_10564_1) or (Ecto_sp6_S_contig9_18039_1) or (Ecto_sp6_S_contig44_12298_1) or (Ecto_sp6_S_contig40_11806_1) or (Ecto_sp6_S_contig1_245_1) or (Ecto_sp6_S_contig13_2868_1) or (Ecto_sp6_S_contig18_5212_1) or (Ecto_sp6_S_contig16_4557_1) or (Ecto_sp6_S_contig152_4227_1) or (Ecto_sp6_S_contig4_11234_1) or (Ecto_sp6_S_contig39_11094_1) or (Ecto_sp6_S_contig12_2182_1) or (Ecto_sp6_S_contig11_1218_1) or (Ecto_sp6_S_contig26_7861_1) or (Ecto_sp6_S_contig43_12240_1) or (Ecto_sp6_S_contig27_8231_1) or (Ecto_sp6_S_contig2_6048_1) or (Ecto_sp6_S_contig249_7578_1) or (Ecto_sp6_S_contig120_2240_1) or (Ecto_sp6_S_contig5_13374_1) or (Ecto_sp6_S_contig10_651_1) or (Ecto_sp6_S_contig2_6065_1) or (Ecto_sp6_S_contig93_18451_1) or (Ecto_sp6_S_contig70_16253_1) or (Ecto_sp6_S_contig15_4011_1) or (Ecto_sp6_S_contig20_6138_1) or (Ecto_sp6_S_contig114_1670_1) or (Ecto_sp6_S_contig63_15227_1) or (Ecto_sp6_S_contig39_11087_1) or (Ecto_sp6_S_contig22_6924_1) or (Ecto_sp6_S_contig8_17042_1) or (Ecto_sp6_S_contig17_4942_1) or (Ecto_sp6_S_contig31_9377_1) or (Ecto_sp6_S_contig127_2525_1) or (Ecto_sp6_S_contig96_18605_1) or (Ecto_sp6_S_contig177_5104_1) or (Ecto_sp6_S_contig16_4547_1) or (Ecto_sp6_S_contig18_5221_1) or (Ecto_sp6_S_contig68_15706_1) or (Ecto_sp6_S_contig35_10319_1) or (Ecto_sp6_S_contig131_2954_1) or (Ecto_sp6_S_contig220_6979_1) or (Ecto_sp6_S_contig68_15723_1) or (Ecto_sp6_S_contig104_953_1) or (Ecto_sp6_S_contig70_16213_1) or (Ecto_sp6_S_contig16_4406_1) or (Ecto_sp6_S_contig12_2070_1) or (Ecto_sp6_S_contig129_2618_1) or (Ecto_sp6_S_contig66_15490_1) or (Ecto_sp6_S_contig120_2219_1) or (Ecto_sp6_S_contig6_14559_1) or (Ecto_sp6_S_contig133_3197_1) or (Ecto_sp6_S_contig62_15091_1) or (Ecto_sp6_S_contig42_12126_1) or (Ecto_sp6_S_contig96_18644_1) or (Ecto_sp6_S_contig16_4486_1) or (Ecto_sp6_S_contig12_2039_1) or (Ecto_sp6_S_contig98_18755_1) or (Ecto_sp6_S_contig45_12512_1) or (Ecto_sp6_S_contig23_7132_1) or (Ecto_sp6_S_contig3_8887_1) or (Ecto_sp6_S_contig92_18398_1) or (Ecto_sp6_S_contig112_1553_1) or (Ecto_sp6_S_contig296_8737_1) or (Ecto_sp6_S_contig24_7395_1) or (Ecto_sp6_S_contig56_14216_1) or (Ecto_sp6_S_contig40_11770_1) or (Ecto_sp6_S_contig17_4960_1) or (Ecto_sp6_S_contig104_938_1) or (Ecto_sp6_S_contig29_8572_1) or (Ecto_sp6_S_contig67_15581_1) or (Ecto_sp6_S_contig125_2450_1) or (Ecto_sp6_S_contig18_5288_1) or (Ecto_sp6_S_contig2_5991_1) or (Ecto_sp6_S_contig53_13836_1) or (Ecto_sp6_S_contig5_13369_1) or (Ecto_sp6_S_contig21_6455_1) or (Ecto_sp6_S_contig11_1441_1) or (Ecto_sp6_S_contig85_17707_1) or (Ecto_sp6_S_contig99_18824_1) or (Ecto_sp6_S_contig45_12431_1) or (Ecto_sp6_S_contig144_3808_1) or (Ecto_sp6_S_contig220_6981_1) or (Ecto_sp6_S_contig45_12548_1) or (Ecto_sp6_S_contig108_1140_1) or (Ecto_sp6_S_contig12_2076_1) or (Ecto_sp6_S_contig4_11493_1) or (Ecto_sp6_S_contig66_15491_1) or (Ecto_sp6_S_contig45_12571_1) or (Ecto_sp6_S_contig76_16696_1) or (Ecto_sp6_S_contig49_13070_1) or (Ecto_sp6_S_contig55_14061_1) or (Ecto_sp6_S_contig38_10973_1) or (Ecto_sp6_S_contig72_16391_1) or (Ecto_sp6_S_contig101_812_1) or (Ecto_sp6_S_contig4_11610_1) or (Ecto_sp6_S_contig20_6265_1) or (Ecto_sp6_S_contig39_11095_1) or (Ecto_sp6_S_contig20_6236_1) or (Ecto_sp6_S_contig39_11181_1) or (Ecto_sp6_S_contig160_4633_1) or (Ecto_sp6_S_contig371_10823_1) or (Ecto_sp6_S_contig28_8488_1) or (Ecto_sp6_S_contig61_15007_1) or (Ecto_sp6_S_contig21_6515_1) or (Ecto_sp6_S_contig48_12955_1) or (Ecto_sp6_S_contig94_18517_1) or (Ecto_sp6_S_contig261_8056_1) or (Ecto_sp6_S_contig17_4951_1) or (Ecto_sp6_S_contig97_18722_1) or (Ecto_sp6_S_contig8_17004_1) or (Ecto_sp6_S_contig4_11351_1) or (Ecto_sp6_S_contig23_7259_1) or (Ecto_sp6_S_contig15_4175_1) or (Ecto_sp6_S_contig4_11277_1) or (Ecto_sp6_S_contig19_5551_1) or (Ecto_sp6_S_contig5_13186_1) or (Ecto_sp6_S_contig1_155_1) or (Ecto_sp6_S_contig50_13435_1) or (Ecto_sp6_S_contig263_8071_1) or (Ecto_sp6_S_contig31_9520_1) or (Ecto_sp6_S_contig66_15554_1) or (Ecto_sp6_S_contig12_2175_1) or (Ecto_sp6_S_contig143_3743_1) or (Ecto_sp6_S_contig123_2363_1) or (Ecto_sp6_S_contig50_13513_1) or (Ecto_sp6_S_contig234_7302_1) or (Ecto_sp6_S_contig50_13498_1) or (Ecto_sp6_S_contig17_4925_1) or (Ecto_sp6_S_contig42_12125_1) or (Ecto_sp6_S_contig78_16908_1) or (Ecto_sp6_S_contig122_2320_1) or (Ecto_sp6_S_contig19_5437_1) or (Ecto_sp6_S_contig80_17253_1) or (Ecto_sp6_S_contig105_974_1) or (Ecto_sp6_S_contig80_17252_1) or (Ecto_sp6_S_contig215_6717_1) or (Ecto_sp6_S_contig52_13731_1) or (Ecto_sp6_S_contig81_17354_1) or (Ecto_sp6_S_contig44_12352_1) or (Ecto_sp6_S_contig4_11492_1) or (Ecto_sp6_S_contig64_15310_1) or (Ecto_sp6_S_contig55_14065_1) or (Ecto_sp6_S_contig64_15261_1) or (Ecto_sp6_S_contig9_18286_1) or (Ecto_sp6_S_contig15_3948_1) or (Ecto_sp6_S_contig98_18743_1) or (Ecto_sp6_S_contig49_13026_1) or (Ecto_sp6_S_contig65_15406_1) or (Ecto_sp6_S_contig303_9321_1) or (Ecto_sp6_S_contig33_10009_1) or (Ecto_sp6_S_contig78_16865_1) or (Ecto_sp6_S_contig83_17504_1) or (Ecto_sp6_S_contig35_10327_1) or (Ecto_sp6_S_contig9_18266_1) or (Ecto_sp6_S_contig40_11732_1) or (Ecto_sp6_S_contig57_14256_1) or (Ecto_sp6_S_contig5_13211_1) or (Ecto_sp6_S_contig35_10364_1) or (Ecto_sp6_S_contig18_5219_1) or (Ecto_sp6_S_contig112_1532_1) or (Ecto_sp6_S_contig102_834_1) or (Ecto_sp6_S_contig9_18201_1) or (Ecto_sp6_S_contig31_9490_1) or (Ecto_sp6_S_contig17_4959_1) or (Ecto_sp6_S_contig44_12341_1) or (Ecto_sp6_S_contig6_14619_1) or (Ecto_sp6_S_contig53_13859_1) or (Ecto_sp6_S_contig40_11783_1) or (Ecto_sp6_S_contig126_2478_1) or (Ecto_sp6_S_contig137_3294_1) or (Ecto_sp6_S_contig100_697_1) or (Ecto_sp6_S_contig68_15689_1) or (Ecto_sp6_S_contig68_15668_1) or (Ecto_sp6_S_contig18_5224_1) or (Ecto_sp6_S_contig26_8025_1) or (Ecto_sp6_S_contig1_79_1) or (Ecto_sp6_S_contig2_5749_1) or (Ecto_sp6_S_contig116_1739_1) or (Ecto_sp6_S_contig50_13507_1) or (Ecto_sp6_S_contig18_5210_1) or (Ecto_sp6_S_contig10_600_1) or (Ecto_sp6_S_contig107_1089_1) or (Ecto_sp6_S_contig33_10018_1) or (Ecto_sp6_S_contig2_5964_1) or (Ecto_sp6_S_contig11_1339_1) or (Ecto_sp6_S_contig78_16875_1) or (Ecto_sp6_S_contig33_10017_1).
- a monoamide of a dicarboxylate + H2O → a dicarboxylate + ammonium in the cytosol. alpha-keto acid-omega-amidase, encoded by (Ecto_sp6_S_contig76_16750_1) or (Ecto_sp6_S_contig55_14102_1) or (Ecto_sp6_S_contig16_4468_1) or (Ecto_sp6_S_contig46_12611_1).
- enol-oxaloacetate → oxaloacetate in the cytosol. Oxaloacetate keto-enol-isomerase, encoded by Ecto_sp6_S_contig59_14501_1.
- a [protein]-L-proline (ω = 180) ⇌ a [protein]-L-proline (ω = 0) in the cytosol. Peptidylproline cis-trans-isomerase, encoded by (Ecto_sp6_S_contig51_13631_1) or (Ecto_sp6_S_contig1_41_1) or (Ecto_sp6_S_contig20_6254_1) or (Ecto_sp6_S_contig10_447_1) or (Ecto_sp6_S_contig26_8039_1) or (Ecto_sp6_S_contig68_15700_1) or (Ecto_sp6_S_contig13_2849_1) or (Ecto_sp6_S_contig35_10340_1 and Ecto_sp6_S_contig35_10339_1) or (Ecto_sp6_S_contig103_929_1) or (Ecto_sp6_S_contig8_17191_1) or (Ecto_sp6_S_contig234_7307_1) or (Ecto_sp6_S_contig1_254_1) or (Ecto_sp6_S_contig78_16888_1) or (Ecto_sp6_S_contig76_16707_1) or (Ecto_sp6_S_contig1_237_1) or (Ecto_sp6_S_contig98_18748_1) or (Ecto_sp6_S_contig42_12038_1) or (Ecto_sp6_S_contig9_18048_1) or (Ecto_sp6_S_contig23_7102_1) or (Ecto_sp6_S_contig71_16300_1) or (Ecto_sp6_S_contig96_18665_1) or (Ecto_sp6_S_contig68_15736_1) or (Ecto_sp6_S_contig10_481_1) or (Ecto_sp6_S_contig54_13992_1) or (Ecto_sp6_S_contig104_959_1) or (Ecto_sp6_S_contig32_9704_1) or (Ecto_sp6_S_contig134_3231_1) or (Ecto_sp6_S_contig51_13536_1) or (Ecto_sp6_S_contig4_11476_1) or (Ecto_sp6_S_contig387_11010_1 and Ecto_sp6_S_contig44_12338_1) or (Ecto_sp6_S_contig61_15001_1) or (Ecto_sp6_S_contig32_9725_1) or (Ecto_sp6_S_contig119_1922_1) or (Ecto_sp6_S_contig244_7538_1 and Ecto_sp6_S_contig16_4496_1) or (Ecto_sp6_S_contig28_8375_1) or (Ecto_sp6_S_contig4_11647_1) or (Ecto_sp6_S_contig10_436_1) or (Ecto_sp6_S_contig26_7972_1) or (Ecto_sp6_S_contig7_16061_1) or (Ecto_sp6_S_contig57_14300_1) or (Ecto_sp6_S_contig30_9267_1) or (Ecto_sp6_S_contig53_13892_1) or (Ecto_sp6_S_contig34_10198_1) or (Ecto_sp6_S_contig12_1944_1) or (Ecto_sp6_S_contig15_4187_1) or (Ecto_sp6_S_contig3_8904_1) or (Ecto_sp6_S_contig30_9267_1 and Ecto_sp6_S_contig9_18048_1) or (Ecto_sp6_S_contig51_13651_1) or (Ecto_sp6_S_contig86_17758_1) or (Ecto_sp6_S_contig47_12755_1) or (Ecto_sp6_S_contig68_15666_1) or (Ecto_sp6_S_contig157_4344_1 and Ecto_sp6_S_contig45_12573_1) or (Ecto_sp6_S_contig234_7307_1 and Ecto_sp6_S_contig62_15137_1) or (Ecto_sp6_S_contig81_17397_1) or (Ecto_sp6_S_contig2_5989_1) or (Ecto_sp6_S_contig96_18664_1) or (Ecto_sp6_S_contig7_16063_1) or (Ecto_sp6_S_contig23_7241_1) or (Ecto_sp6_S_contig18_5287_1) or (Ecto_sp6_S_contig9_18290_1) or (Ecto_sp6_S_contig71_16330_1) or (Ecto_sp6_S_contig35_10339_1) or (Ecto_sp6_S_contig3_9029_1) or (Ecto_sp6_S_contig26_7972_1 and Ecto_sp6_S_contig1_254_1) or (Ecto_sp6_S_contig18_5159_1) or (Ecto_sp6_S_contig19_5450_1) or (Ecto_sp6_S_contig100_724_1) or (Ecto_sp6_S_contig96_18655_1) or (Ecto_sp6_S_contig65_15359_1) or (Ecto_sp6_S_contig99_18817_1) or (Ecto_sp6_S_contig244_7538_1 and Ecto_sp6_S_contig16_4496_1 and Ecto_sp6_S_contig34_10198_1) or (Ecto_sp6_S_contig49_13079_1) or (Ecto_sp6_S_contig27_8153_1) or (Ecto_sp6_S_contig7_16049_1) or (Ecto_sp6_S_contig66_15530_1) or (Ecto_sp6_S_contig2_5721_1) or (Ecto_sp6_S_contig157_4344_1) or (Ecto_sp6_S_contig41_11923_1) or (Ecto_sp6_S_contig2_5917_1) or (Ecto_sp6_S_contig6_14537_1) or (Ecto_sp6_S_contig66_15528_1) or (Ecto_sp6_S_contig4_11475_1) or (Ecto_sp6_S_contig26_8038_1) or (Ecto_sp6_S_contig35_10340_1) or (Ecto_sp6_S_contig8_17081_1).
- a peptidyl-[tRNA] + a charged tRNA → a peptidyl-aminoacyl-[tRNA] + an uncharged tRNA in the cytosol. peptidyl-tRNA:aminoacyl-tRNA N-peptidyltransferase, encoded by (predicted_D_herbacea_M_contig469_11330_1_vs_Ecto-sp6_S_contig202) or (predicted_F_distichus_contig58607_14718_1_vs_Ecto-sp6_S_contig202) or (predicted_H_paniculata_contig26383_7204_1_vs_Ecto-sp6_S_contig202) or (predicted_S_polyschides_M_contig969_19485_1_vs_Ecto-sp6_S_contig202) or (predicted_S_dermatodea_contig44272_11485_1_vs_Ecto-sp6_S_contig202) or (predicted_S_polyschides_M_contig1595_4550_1_vs_Ecto-sp6_S_contig202) or (predicted_Ecto_sp2_M_contig2985_8086_1_vs_Ecto-sp6_S_contig202) or (predicted_F_serratus_M_contig5507_15757_1_vs_Ecto-sp6_S_contig202) or (predicted_S_latissima_F_contig2461_7735_1_vs_Ecto-sp6_S_contig202) or (predicted_S_firma_M_contig27609_9028_1_vs_Ecto-sp6_S_contig202) or (predicted_H_paniculata_contig56149_13141_1_vs_Ecto-sp6_S_contig202) or (predicted_S_latissima_F_contig4163_11396_1_vs_Ecto-sp6_S_contig202) or (predicted_H_elongata_contig259805_7772_1_vs_Ecto-sp6_S_contig202) or (predicted_S_ischiensis_contig3_8931_1_vs_Ecto-sp6_S_contig202) or (predicted_L_elsbetiae_contig361_10594_1_vs_Ecto-sp6_S_contig202) or (predicted_C_australica_Contig_106_13_1_vs_Ecto-sp6_S_contig202) or (predicted_P_fluviatile_contig89_14963_1_vs_Ecto-sp6_S_contig202).
- N1-acetylspermine + dioxygen + H2O → N1-acetylspermidine + 3-aminopropanal + hydrogen peroxide in the cytosol. Polyamine oxidase, encoded by (Ecto_sp6_S_contig32_9742_1) or (Ecto_sp6_S_contig81_17344_1).
- a 3'-phosphopolynucleotide + H2O → a polynucleotide without a 3'-phosphate + phosphate in the cytosol. 2'(3')-polynucleotidase, encoded by (Ecto_sp6_S_contig14_3456_1 and Ecto_sp6_S_contig102_877_1 and Ecto_sp6_S_contig288_8533_1) or (Ecto_sp6_S_contig5_13398_1) or (Ecto_sp6_S_contig67_15617_1) or (Ecto_sp6_S_contig102_877_1 and Ecto_sp6_S_contig288_8533_1) or (Ecto_sp6_S_contig14_3456_1) or (Ecto_sp6_S_contig102_876_1 and Ecto_sp6_S_contig14_3456_1 and Ecto_sp6_S_contig288_8533_1 and Ecto_sp6_S_contig102_877_1 and Ecto_sp6_S_contig288_8531_1).
- a 5'-dephospho-[DNA] + ATP ⇌ a 5'-phospho-[DNA] + ADP + H+ in the cytosol. 5'-hydroxyl RNA kinase, encoded by (Ecto_sp6_S_contig67_15617_1) or (Ecto_sp6_S_contig152_4228_1) or (Ecto_sp6_S_contig53_13883_1) or (Ecto_sp6_S_contig33_9969_1) or (Ecto_sp6_S_contig14_3433_1) or (Ecto_sp6_S_contig5_13398_1) or (Ecto_sp6_S_contig110_1467_1) or (Ecto_sp6_S_contig54_14008_1).
- a 5'-triphospho-purine-[mRNA] + H2O → a diphospho-5'-purine-3'-[mRNA] + phosphate + H+ in the cytosol. 5'-polynucleotidase, encoded by Ecto_sp6_S_contig23_7215_1.
- prephenate + NADP+ → NADPH + 3-(4-hydroxyphenyl)pyruvate + CO2 in the cytosol. Prephenate:NADP+ oxidoreductase(decarboxylating), encoded by Ecto_sp6_S_contig3_9030_1.
- L(or D)-O-phosphoserine + H2O + H+ → D-or-L-serine + phosphate in the cytosol. L-O-Phosphoserine phosphohydrolase, encoded by Ecto_sp6_S_contig92_18419_1.
- H2O + a purine ribonucleoside → D-ribofuranose + a purine base in the cytosol. purine nucleosidase, encoded by (Ecto_sp6_S_contig20_6345_1 and Ecto_sp6_S_contig12_2197_1) or (Ecto_sp6_S_contig9_18081_1) or (Ecto_sp6_S_contig37_10755_1).
- aldehydo-D-ribose ⇌ D-ribofuranose in the cytosol. RXN-14882, no gene assigned.
- pyrazinamide + H2O → ammonium + pyrazine-2-carboxylate in the cytosol. PYRAZIN-RXN, encoded by (Ecto_sp6_S_contig384_11002_1 and Ecto_sp6_S_contig48_12847_1) or (Ecto_sp6_S_contig54_14040_1).
- NADPH + 2 a quinone + H+ → NADP+ + 2 a semiquinone in the cytosol. NADPH2:quinone reductase, encoded by Ecto_sp6_S_contig1_261_1.
- NADH + H+ + an organic hydroperoxide → an alcohol + NAD+ + H2O in the cytosol. R4-RXN, encoded by (Ecto_sp6_S_contig22_6839_1) or (Ecto_sp6_S_contig48_12950_1) or (Ecto_sp6_S_contig48_12926_1) or (Ecto_sp6_S_contig7_16051_1) or (Ecto_sp6_S_contig7_15897_1) or (Ecto_sp6_S_contig65_15380_1) or (Ecto_sp6_S_contig35_10306_1) or (Ecto_sp6_S_contig134_3211_1) or (Ecto_sp6_S_contig35_10306_1 and Ecto_sp6_S_contig65_15380_1) or (Ecto_sp6_S_contig70_16189_1) or (Ecto_sp6_S_contig1_220_1) or (Ecto_sp6_S_contig39_11175_1) or (Ecto_sp6_S_contig9_18250_1) or (Ecto_sp6_S_contig7_16140_1) or (Ecto_sp6_S_contig35_10306_1 and Ecto_sp6_S_contig48_12950_1 and Ecto_sp6_S_contig65_15380_1).
- a coelenterazine + dioxygen → an excited coelenteramide monoanion + CO2 + H+ in the cytosol. Renilla-luciferin:oxygen 2-oxidoreductase (decarboxylating), encoded by Ecto_sp6_S_contig8_17067_1.
- all-trans-retinol + NAD+ ⇌ all-trans-retinal + H+ + NADH in the cytosol. all-trans-retinol dehydrogenase (NAD), encoded by (Ecto_sp6_S_contig33_9906_1) or (Ecto_sp6_S_contig33_9903_1 and Ecto_sp6_S_contig137_3315_1) or (Ecto_sp6_S_contig17_4838_1) or (Ecto_sp6_S_contig9_18193_1).
- a pyrimidine nucleoside + H2O + H+ → a pyrimidine base + D-ribofuranose in the cytosol. N-ribosylpyrimidine nucleosidase, encoded by Ecto_sp6_S_contig9_18081_1.
- an [RNA]-3'-hydroxyl + a 5'-phospho-ribonucleoside-[RNA] + ATP → a ribonucleic acid + AMP + diphosphate in the cytosol. RNA ligase, encoded by Ecto_sp6_S_contig61_14972_1.
- a ribonucleic acid + H2O → an [RNA]-3'-ribonucleoside-3'-phosphate + a 5'-hydroxy-ribonucleotide-3'-[RNA] + H+ in the cytosol. Escherichia coli ribonuclease I', encoded by (Ecto_sp6_S_contig5_13379_1) or (Ecto_sp6_S_contig7_15953_1).
- an [RNA]-3'-ribonucleoside-3'-phosphate + ATP → an [RNA]-3'-ribonucleoside-2',3'-cyclophosphate + diphosphate + AMP in the cytosol. RNA cyclase, encoded by (Ecto_sp6_S_contig2_5769_1) or (Ecto_sp6_S_contig76_16750_1) or (Ecto_sp6_S_contig69_15798_1) or (Ecto_sp6_S_contig67_15598_1).
- an [RNA]-3'-ribonucleoside-2',3'-cyclophosphate + H2O → an [RNA]-3'-ribonucleoside-3'-phosphate + H+ in the cytosol. RXN-17911, no gene assigned.
- a nucleoside triphosphate + a ribonucleic acid → diphosphate + a ribonucleic acid in the cytosol. DNA-DIRECTED-RNA-POLYMERASE-RXN, encoded by (Ecto_sp6_S_contig15_4057_1) or (Ecto_sp6_S_contig20_6337_1) or (Ecto_sp6_S_contig74_16555_1) or (Ecto_sp6_S_contig18_5239_1) or (Ecto_sp6_S_contig33_10019_1) or (Ecto_sp6_S_contig131_2924_1) or (Ecto_sp6_S_contig31_9532_1) or (Ecto_sp6_S_contig43_12277_1 and Ecto_sp6_S_contig53_13905_1) or (Ecto_sp6_S_contig25_7600_1) or (Ecto_sp6_S_contig4_11500_1) or (Ecto_sp6_S_contig9_18196_1) or (Ecto_sp6_S_contig95_18593_1) or (Ecto_sp6_S_contig107_1101_1) or (Ecto_sp6_S_contig4_11319_1) or (Ecto_sp6_S_contig16_4524_1) or (Ecto_sp6_S_contig5_13295_1) or (Ecto_sp6_S_contig7_15913_1) or (Ecto_sp6_S_contig48_12900_1) or (Ecto_sp6_S_contig41_11860_1) or (Ecto_sp6_S_contig35_10344_1) or (Ecto_sp6_S_contig222_6993_1) or (Ecto_sp6_S_contig76_16720_1) or (Ecto_sp6_S_contig20_6112_1) or (Ecto_sp6_S_contig24_7491_1) or (Ecto_sp6_S_contig20_6189_1) or (Ecto_sp6_S_contig5_13183_1) or (Ecto_sp6_S_contig22_6806_1) or (Ecto_sp6_S_contig6_14748_1) or (Ecto_sp6_S_contig10_602_1) or (Ecto_sp6_S_contig92_18435_1) or (Ecto_sp6_S_contig7_16096_1) or (Ecto_sp6_S_contig6_14749_1) or (Ecto_sp6_S_contig42_12114_1) or (Ecto_sp6_S_contig6_14750_1) or (Ecto_sp6_S_contig160_4640_1) or (Ecto_sp6_S_contig20_6111_1) or (Ecto_sp6_S_contig177_5084_1) or (Ecto_sp6_S_contig33_9910_1) or (Ecto_sp6_S_contig35_10478_1) or (Ecto_sp6_S_contig9_18063_1) or (Ecto_sp6_S_contig177_5082_1) or (Ecto_sp6_S_contig95_18592_1 and Ecto_sp6_S_contig95_18593_1) or (Ecto_sp6_S_contig177_5083_1 and Ecto_sp6_S_contig202_6372_1) or (Ecto_sp6_S_contig78_16836_1).
- ATP + a ribonucleic acid → diphosphate + a ribonucleic acid in the cytosol. ATP:polynucleotide adenylyltransferase, encoded by (Ecto_sp6_S_contig136_3270_1) or (Ecto_sp6_S_contig21_6579_1) or (Ecto_sp6_S_contig12_1959_1) or (Ecto_sp6_S_contig63_15214_1 and Ecto_sp6_S_contig63_15215_1) or (Ecto_sp6_S_contig4_11482_1) or (Ecto_sp6_S_contig1_373_1 and Ecto_sp6_S_contig6_14664_1) or (Ecto_sp6_S_contig27_8269_1) or (Ecto_sp6_S_contig43_12221_1) or (Ecto_sp6_S_contig136_3269_1) or (Ecto_sp6_S_contig6_14664_1) or (Ecto_sp6_S_contig17_4920_1) or (Ecto_sp6_S_contig21_6580_1) or (Ecto_sp6_S_contig1_373_1) or (Ecto_sp6_S_contig336_10078_1 and Ecto_sp6_S_contig55_14077_1 and Ecto_sp6_S_contig55_14074_1 and Ecto_sp6_S_contig28_8342_1 and Ecto_sp6_S_contig50_13421_1 and Ecto_sp6_S_contig104_968_1) or (Ecto_sp6_S_contig49_13094_1) or (Ecto_sp6_S_contig78_16886_1 and Ecto_sp6_S_contig54_14000_1) or (Ecto_sp6_S_contig38_10930_1 and Ecto_sp6_S_contig40_11743_1 and Ecto_sp6_S_contig25_7616_1 and Ecto_sp6_S_contig254_7835_1 and Ecto_sp6_S_contig44_12345_1 and Ecto_sp6_S_contig3_8770_1 and Ecto_sp6_S_contig138_3375_1 and Ecto_sp6_S_contig3_8773_1 and Ecto_sp6_S_contig40_11741_1 and Ecto_sp6_S_contig28_8430_1 and Ecto_sp6_S_contig59_14476_1 and Ecto_sp6_S_contig53_13800_1 and Ecto_sp6_S_contig189_5382_1 and Ecto_sp6_S_contig189_5383_1 and Ecto_sp6_S_contig31_9531_1 and Ecto_sp6_S_contig3_8792_1 and Ecto_sp6_S_contig59_14481_1 and Ecto_sp6_S_contig107_1093_1 and Ecto_sp6_S_contig42_12053_1 and Ecto_sp6_S_contig2_5776_1 and Ecto_sp6_S_contig40_11739_1 and Ecto_sp6_S_contig143_3739_1 and Ecto_sp6_S_contig362_10616_1 and Ecto_sp6_S_contig9_17998_1 and Ecto_sp6_S_contig254_7828_1 and Ecto_sp6_S_contig2_6081_1 and Ecto_sp6_S_contig9_18307_1 and Ecto_sp6_S_contig291_8713_1 and Ecto_sp6_S_contig212_6684_1 and Ecto_sp6_S_contig44_12344_1 and Ecto_sp6_S_contig59_14480_1 and Ecto_sp6_S_contig2_5796_1 and Ecto_sp6_S_contig24_7444_1 and Ecto_sp6_S_contig42_12049_1 and Ecto_sp6_S_contig17_4919_1 and Ecto_sp6_S_contig105_976_1 and Ecto_sp6_S_contig9_18308_1 and Ecto_sp6_S_contig137_3312_1 and Ecto_sp6_S_contig3_8772_1 and Ecto_sp6_S_contig350_10494_1 and Ecto_sp6_S_contig28_8363_1 and Ecto_sp6_S_contig94_18545_1) or (Ecto_sp6_S_contig63_15214_1) or (Ecto_sp6_S_contig9_18092_1) or (Ecto_sp6_S_contig65_15419_1) or (Ecto_sp6_S_contig27_8262_1) or (Ecto_sp6_S_contig27_8260_1) or (Ecto_sp6_S_contig15_3968_1) or (Ecto_sp6_S_contig15_3971_1) or (Ecto_sp6_S_contig30_9218_1) or (Ecto_sp6_S_contig144_3776_1) or (Ecto_sp6_S_contig110_1505_1 and Ecto_sp6_S_contig127_2530_1) or (Ecto_sp6_S_contig264_8072_1 and Ecto_sp6_S_contig150_4195_1) or (Ecto_sp6_S_contig35_10460_1 and Ecto_sp6_S_contig35_10461_1) or (Ecto_sp6_S_contig7_16011_1).